# De Novo Triacylglycerol Biosynthesis TG(16:1(9Z)/22:5(7Z,10Z,13Z,16Z,19Z)/22:5(7Z,10Z,13Z,16Z,19Z)) (SMP0089803, PW090823)

Organism: Rattus norvegicus
Category: Metabolic

## Description
A triglyceride (TG, triacylglycerol, TAG, or triacylglyceride) is an ester derived from glycerol and three fatty acids. Triglycerides are the main constituents of body fat in humans and other animals, as well as vegetable fat. They are also present in the blood to enable the bidirectional transference of adipose fat and blood glucose from the liver, and are a major component of human skin oils (Wikipedia). De novo biosynthesis of triglycerides is also known as the phosphatidic acid pathway, and it is mainly associated with the liver and adipose tissue. All membrane-localized enzymes are coloured dark green in the image. First, dihydroxyacetone phosphate (or glycerone phosphate) from glycolysis is used by the cytosolic enzyme glycerol-3-phosphate dehydrogenase [NAD(+)] to synthesize sn-glycerol 3-phosphate. Second, the mitochondrial outer membrane enzyme glycerol-3-phosphate acyltransferase esterifies an acyl-group to the sn-1 position of sn-glycerol 3-phosphate to form 1-acyl-sn-glycerol 3-phosphate (lysophosphatidic acid or LPA). The next three steps are localized to the endoplasmic reticulum membrane. The enzyme 1-acyl-sn-glycerol-3-phosphate acyltransferase converts LPA into phosphatidic acid (1,2-diacyl-sn-glycerol 3-phosphate) by esterifying an acyl-group to the sn-2 position of the glycerol backbone. Next, magnesium-dependent phosphatidate phosphatase catalyzes the conversion of phosphatidic acid into diacylglycerol. Last, the enzyme diacylglycerol O-acyltransferase synthesizes triacylglycerol from diacylglycerol and a fatty acyl-CoA.

## Proteins
Glycerol-3-phosphate dehydrogenase [NAD(+)] (Gpd1l, D3ZAP9); Glycerol-3-phosphate acyltransferase 2, mitochondrial (Gpat2, D3ZI76); 1-acylglycerol-3-phosphate O-acyltransferase 1; Lipin 2; Diacylglycerol O-acyltransferase 1 (Dgat1, Q9ERM3)

## Metabolites
Clupanodonoyl-CoA; Coenzyme A; DG(16:1(9Z)/22:5(7Z,10Z,13Z,16Z,19Z)/0:0); Dihydroxyacetone phosphate; Glycerol 3-phosphate; Hydrogen Ion; LPA(16:1(9Z)/0:0); NAD; NADH; PA(16:1(9Z)/22:5(7Z,10Z,13Z,16Z,19Z)); Palmitoleyl-CoA; Phosphate; TG(16:1(9Z)/22:5(7Z,10Z,13Z,16Z,19Z)/22:5(7Z,10Z,13Z,16Z,19Z)); Water

## Reactions
1. NADH + Dihydroxyacetone phosphate + Hydrogen Ion => NAD + Glycerol 3-phosphate; catalysed by Glycerol-3-phosphate dehydrogenase [NAD(+)], cytoplasmic (Gpd1l)
2. Palmitoleyl-CoA + Glycerol 3-phosphate => Coenzyme A + LPA(16:1(9Z)/0:0); catalysed by Glycerol-3-phosphate acyltransferase 2, mitochondrial (Gpat2)
3. Transport: LPA(16:1(9Z)/0:0) [Mitochondrial Outer Membrane] => LPA(16:1(9Z)/0:0) [Endoplasmic Reticulum Membrane]
4. Clupanodonoyl-CoA + LPA(16:1(9Z)/0:0) => Coenzyme A + PA(16:1(9Z)/22:5(7Z,10Z,13Z,16Z,19Z)); catalysed by 1-acylglycerol-3-phosphate O-acyltransferase 1
5. Water + PA(16:1(9Z)/22:5(7Z,10Z,13Z,16Z,19Z)) => DG(16:1(9Z)/22:5(7Z,10Z,13Z,16Z,19Z)/0:0) + Phosphate; catalysed by Lipin 2
6. Clupanodonoyl-CoA + DG(16:1(9Z)/22:5(7Z,10Z,13Z,16Z,19Z)/0:0) => Coenzyme A + TG(16:1(9Z)/22:5(7Z,10Z,13Z,16Z,19Z)/22:5(7Z,10Z,13Z,16Z,19Z)); catalysed by Diacylglycerol O-acyltransferase (Dgat1)

## Linked pathways
Glycolysis via Dihydroxyacetone phosphate